Peptidoglycan biosynthesis in Escherichia coli (strain B / REL606)
Subsystem of Path2Models BMID000000140505, a genome-scale metabolic model of Escherichia coli (strain B / REL606). It holds 14 reactions and 27 genes.
The model assigns no subsystems; reactions are grouped by the KEGG pathway of their KEGG reaction, so a group may be only a fragment of its pathway. Arrows are two-way because the pipeline did not curate directions.

1. UDP-N-acetylmuramoyl-L-alanyl-D-glutamyl-meso-2,6-diaminoheptanedioate:D-alanyl-D-alanine ligase(ADP-forming) (MNXR5251_i), EC 6.3.2.10, 6.3.2.15
   H(+) + UDP-N-acetylmuramoyl-L-alanyl-D-glutamyl-6-carboxy-L-lysyl-D-alanyl-D-alanine + ADP + phosphate ⇌ UDP-N-acetylmuramoyl-L-alanyl-D-gamma-glutamyl-meso-2,6-diaminoheptanedioate(4-) + ATP + D-alanyl-D-alanine  (intracellular)
   Genes: ECB_00087 or MetaCyc_GCQD_265_MONOMER
   KEGG R04617

2. D-alanine:D-alanine ligase (ADP-forming) (MNXR614_i), EC 6.3.2.4
   H(+) + D-alanyl-D-alanine + ADP + phosphate ⇌ 2 D-alanine zwitterion + ATP  (intracellular)
   Genes: ECB_00093 or ECB_00328 or MetaCyc_GCQD_271_MONOMER or MetaCyc_GCQD_514_MONOMER
   KEGG R01150

3. UDP-N-acetylmuramoyl-L-alanyl-D-glutamyl-L-lysine:alanyl-D-alanine ligase (ADP-forming) (MNXR56012_i), EC 6.3.2.10
   H(+) + ADP + UDP-N-acetyl-alpha-D-muramoyl-L-alanyl-gamma-D-glutamyl-L-lysyl-D-alanyl-D-alanine + phosphate ⇌ ATP + D-alanyl-D-alanine + UDP-N-acetylmuramoyl-L-alanyl-D-gamma-glutamyl-L-lysine(3-)  (intracellular)
   Genes: ECB_00087
   KEGG R04573

4. UDP-N-acetylmuramoyl-L-alanyl-D-glutamate:(L)-meso-2,6-diaminoheptanedioate gamma-ligase (ADP-forming) (MNXR5186_i), EC 6.3.2.13
   H(+) + UDP-N-acetylmuramoyl-L-alanyl-D-gamma-glutamyl-meso-2,6-diaminoheptanedioate(4-) + ADP + phosphate ⇌ ATP + meso-2,6-diaminopimelic acid dizwitterion + UDP-N-acetylmuramoyl-L-alanyl-D-glutamate(4-)  (intracellular)
   Genes: ECB_00086 or MetaCyc_GCQD_264_MONOMER
   KEGG R02788

5. UDP-N-acetylmuramoyl-L-alanine:D-glutamate ligase(ADP-forming) (MNXR5205_i), EC 6.3.2.9
   H(+) + ADP + phosphate + UDP-N-acetylmuramoyl-L-alanyl-D-glutamate(4-) ⇌ UDP-N-acetylmuramoyl-L-alaninate(3-) + ATP + D-glutamate  (intracellular)
   Genes: ECB_00089 or MetaCyc_GCQD_267_MONOMER
   KEGG R02783

6. UDP-N-acetylmuramate:L-alanine ligase (ADP-forming) (MNXR55986_i), EC 6.3.2.8
   H(+) + UDP-N-acetylmuramoyl-L-alaninate(3-) + ADP + phosphate ⇌ ATP + L-alanine zwitterion + UDP-N-acetyl-alpha-D-muramate  (intracellular)
   Genes: ECB_00092 or MetaCyc_GCQD_270_MONOMER
   KEGG R03193

7. UDP-N-acetylmuramate:NADP+ oxidoreductase (MNXR56251_i), EC 1.1.1.158
   H(+) + NADH(2-) + UDP-N-acetyl-3-O-(1-carboxylatovinyl)-alpha-D-glucosamine ⇌ UDP-N-acetyl-alpha-D-muramate + NAD(+)  (intracellular)
   Genes: ECB_03853
   KEGG R03191

8. UDP-N-acetylmuramate:NADP+ oxidoreductase (MNXR55988_i), EC 1.1.1.158
   H(+) + UDP-N-acetyl-3-O-(1-carboxylatovinyl)-alpha-D-glucosamine + NADPH ⇌ NADP(+) + UDP-N-acetyl-alpha-D-muramate  (intracellular)
   Genes: ECB_03853 or MetaCyc_GCQD_4106_MONOMER
   KEGG R03192

9. undecaprenyl-diphosphate phosphohydrolase (MNXR56541_i), EC 3.6.1.27
   H2O + Undecaprenyl diphosphate ⇌ H(+) + ditrans,octacis-undecaprenyl phosphate + phosphate  (intracellular)
   Genes: ECB_00808 or ECB_02927 or MetaCyc_GCQD_1455_MONOMER or MetaCyc_GCQD_1006_MONOMER or MetaCyc_GCQD_1812_MONOMER or MetaCyc_GCQD_2311_MONOMER or MetaCyc_GCQD_3152_MONOMER
   KEGG R05627

10. UDPMurAc(oyl-L-Ala-D-gamma-Glu-L-Lys-D-Ala-D-Ala):undecaprenyl-phosphate phospho-N-acetylmuramoyl-pentapeptide-transferase (MNXR59903_i), EC 2.7.8.13
   undecaprenyldiphosphonato-N-acetylmuramoyl-L-alanyl-D-gamma-glutamyl-L-lysyl-D-alanyl-D-alanine + UMP(2-) ⇌ UDP-N-acetyl-alpha-D-muramoyl-L-alanyl-gamma-D-glutamyl-L-lysyl-D-alanyl-D-alanine + ditrans,octacis-undecaprenyl phosphate  (intracellular)
   Genes: ECB_00088
   KEGG R05629

11. UDP-N-acetylmuramoyl-L-alanyl-gamma-D-glutamyl-meso-2,6-diaminopimeloyl-D-alanyl-D-alanine:undecaprenyl-phosphate phospho-N-acetylmuramoyl-pentapeptide-transferase (MNXR36199_i), EC 2.7.8.13
   UDP-N-acetylmuramoyl-L-alanyl-D-glutamyl-6-carboxy-L-lysyl-D-alanyl-D-alanine + ditrans,octacis-undecaprenyl phosphate ⇌ N-acetylmuramoyl-L-alanyl-D-glutamyl-meso-2,6-diaminopimelyl-D-alanyl-D-alanine-diphosphoundecaprenol + UMP(2-)  (intracellular)
   Genes: ECB_00088 or MetaCyc_GCQD_266_MONOMER
   KEGG R05630

12. UDP-N-acetyl-D-glucosamine:undecaprenyl-diphospho-N-acetylmuramoyl-L-alanyl-gamma-D-glutamyl-meso-2,6-diaminopimeloyl-D-alanyl-D-alanine 4-beta-N-acetylglucosaminlytransferase (MNXR55985_i), EC 2.4.1.227
   H(+) + N-acetylmuramoyl-L-alanyl-D-glutamyl-meso-2,6-diaminopimelyl-D-alanyl-D-alanine-diphosphoundecaprenyl-N-acetylglucosamine + UDP ⇌ N-acetylmuramoyl-L-alanyl-D-glutamyl-meso-2,6-diaminopimelyl-D-alanyl-D-alanine-diphosphoundecaprenol + UDP-N-acetyl-alpha-D-glucosamine(2-)  (intracellular)
   Genes: ECB_00091 or MetaCyc_GCQD_269_MONOMER
   KEGG R05032, R06174

13. Phosphoenolpyruvate:UDP-N-acetyl-D-glucosamine 1-carboxyvinyl-transferase (MNXR55980_i), EC 2.5.1.7
   UDP-N-acetyl-alpha-D-glucosamine(2-) + phosphoenolpyruvate ⇌ UDP-N-acetyl-3-O-(1-carboxylatovinyl)-alpha-D-glucosamine + phosphate  (intracellular)
   Genes: ECB_03054 or MetaCyc_GCQD_3282_MONOMER
   KEGG R00660

14. UDP-N-acetyl-D-glucosamine:N-acetyl-alpha-D-muramyl(oyl-L-Ala-gamma-D-Glu-L-Lys-D-Ala-D-Ala)-diphosphoundecaprenol 4-beta-N-acetylglucosaminlytransferase (MNXR55984_i), EC 2.4.1.227
   H(+) + undecaprenyldiphosphonato-N-acetyl-(N-acetylglucosaminyl)muramoyl-L-alanyl-gamma-D-glutamyl-L-lysyl-D-alanyl-D-alanine + UDP ⇌ undecaprenyldiphosphonato-N-acetylmuramoyl-L-alanyl-D-gamma-glutamyl-L-lysyl-D-alanyl-D-alanine + UDP-N-acetyl-alpha-D-glucosamine(2-)  (intracellular)
   Genes: ECB_00091
   KEGG R05662, R06173